Cardiolipin Biosynthesis CL(15:0/i-20:0/21:0/i-24:0) (SMP0205540)

Organism: Homo sapiens
Category: Metabolic

Description:
Cardiolipin (CL) is an important component of the inner mitochondrial membrane where it constitutes about 20% of the total lipid composition. It is essential for the optimal function of numerous enzymes that are involved in mitochondrial energy metabolism (Wikipedia). Cardiolipin biosynthesis occurs mainly in the mitochondria, but there also exists an alternative synthesis route for CDP-diacylglycerol that takes place in the endoplasmic reticulum. This second route may supplement this pathway. All membrane-localized enzymes are coloured dark green in the image. First, dihydroxyacetone phosphate (or glycerone phosphate) from glycolysis is used by the cytosolic enzyme glycerol-3-phosphate dehydrogenase [NAD(+)] to synthesize sn-glycerol 3-phosphate. Second, the mitochondrial outer membrane enzyme glycerol-3-phosphate acyltransferase esterifies an acyl-group to the sn-1 position of sn-glycerol 3-phosphate to form 1-acyl-sn-glycerol 3-phosphate (lysophosphatidic acid or LPA). Third, the enzyme 1-acyl-sn-glycerol-3-phosphate acyltransferase converts LPA into phosphatidic acid (PA or 1,2-diacyl-sn-glycerol 3-phosphate) by esterifying an acyl-group to the sn-2 position of the glycerol backbone. PA is then transferred to the inner mitochondrial membrane to continue cardiolipin synthesis. Fourth, magnesium-dependent phosphatidate cytidylyltransferase catalyzes the conversion of PA into CDP-diacylglycerol. Fifth, CDP-diacylglycerol--glycerol-3-phosphate 3-phosphatidyltransferase synthesizes phosphatidylglycerophosphate (PGP). Sixth, phosphatidylglycerophosphatase and protein-tyrosine phosphatase dephosphorylates PGP to form phosphatidylglycerol (PG). Last, cardiolipin synthase catalyzes the synthesis of cardiolipin by transferring a phosphatidyl group from a second CDP-diacylglycerol to PG. It requires a divalent metal cation cofactor.

References:
PMID 16678169, PMID 21173190, PMID 22409430, PMID 18238778, PMID 16460752, PMID 24549054, PMID 7772607, PMID 14702039, PMID 17974005